Pantothenate and coa biosynthesis in Saccharomyces cerevisiae S288C
Subsystem of The Consensus Genome-Scale Metabolic Model of Yeast (hongzhonglu/digital_cell_course), a genome-scale metabolic model of Saccharomyces cerevisiae S288C. It holds 10 reactions and 10 genes.

- 2-dehydropantoate + H+ + NADPH => (R)-pantoate + NADP(+) in the cytoplasm. 2-dehydropantoate 2-reductase (EC 1.1.1.169), encoded by PAN5.
- (R)-pantoate + ATP + beta-alanine => (R)-pantothenate + AMP + diphosphate + H+ in the cytoplasm. pantothenate synthase (EC 6.3.2.1), encoded by PAN6.
- (R)-pantothenate + ATP => (R)-4'-phosphopantothenic acid + ADP + H+ in the cytoplasm. pantothenate kinase (EC 2.7.1.33), encoded by CAB1.
- (R)-4'-phosphopantothenic acid + CTP + L-cysteine => CMP + diphosphate + H+ + N-[(R)-4-phosphonopantothenoyl]-L-cysteine in the cytoplasm. phosphopantothenate-cysteine ligase (EC 6.3.2.5), encoded by CAB2.
- H+ + N-[(R)-4-phosphonopantothenoyl]-L-cysteine => CO2 + pantetheine 4'-phosphate in the cytoplasm. phosphopantothenoylcysteine decarboxylase (EC 4.1.1.36), encoded by CAB3 and SIS2 and VHS3.
- ATP + H+ + pantetheine 4'-phosphate => 3'-dephospho-CoA + diphosphate in the cytoplasm. pantetheine-phosphate adenylyltransferase (EC 2.7.7.3), encoded by CAB4. PMID 19266201.
- 3'-dephospho-CoA + ATP => ADP + CoA + H+ in the cytoplasm. dephospho-CoA kinase, encoded by CAB5.
- 3-methyl-2-oxobutanoate + 5,10-methylenetetrahydrofolate + H2O => 2-dehydropantoate + THF in the mitochondrion. 3-methyl-2-oxobutanoate hydroxymethyltransferase (EC 2.1.2.11), encoded by ECM31.
- ATP + H+ + pantetheine 4'-phosphate => 3'-dephospho-CoA + diphosphate in the mitochondrion. panthetheine-phosphate adenylyltransferase, no gene assigned.
- 3'-dephospho-CoA + ATP => ADP + CoA + H+ in the mitochondrion. dephospho-CoA kinase (EC 2.7.1.24), encoded by CAB5.

Genes: PAN5, ECM31, CAB5, CAB4, CAB1, PAN6, CAB2, CAB3, SIS2, VHS3